Vitamin B6 metabolism - Proteus mirabilis CYPV1
KEGG pathway pvl00750
Organism: Proteus mirabilis CYPV1 (Prokaryotes > Bacteria > Enterobacteria > Proteus)
Derived from the reference map by orthology, which does not show that the pathway is active here.
Only part of this genome's gene assignments is listed here.
Class: Metabolism > Metabolism of cofactors and vitamins

Pyridoxal phosphate biosynthesis, erythrose-4P => pyridoxal-P (module M00124, complete in this genome):
1. D-Erythrose 4-phosphate <=> 4-Phospho-D-erythronate. D-Erythrose 4-phosphate + NAD+ + H2O <=> 4-Phospho-D-erythronate + NADH + H+ (R01825, EC 1.2.1.72). Catalysed by D-erythrose 4-phosphate dehydrogenase: gapA (AOB99_03970).
2. 4-Phospho-D-erythronate <=> 2-Oxo-3-hydroxy-4-phosphobutanoate. 4-Phospho-D-erythronate + NAD+ <=> 2-Oxo-3-hydroxy-4-phosphobutanoate + NADH + H+ (R04210, EC 1.1.1.290). Catalysed by erythronate-4-phosphate dehydrogenase: AOB99_10975.
3. 2-Oxo-3-hydroxy-4-phosphobutanoate <=> O-Phospho-4-hydroxy-L-threonine. O-Phospho-4-hydroxy-L-threonine + 2-Oxoglutarate <=> 2-Oxo-3-hydroxy-4-phosphobutanoate + L-Glutamate (R05085, EC 2.6.1.52). Catalysed by phosphoserine aminotransferase: AOB99_05950.
4. O-Phospho-4-hydroxy-L-threonine => 2-Amino-3-oxo-4-phosphonooxybutyrate. O-Phospho-4-hydroxy-L-threonine + NAD+ <=> 2-Amino-3-oxo-4-phosphonooxybutyrate + NADH + H+ (R05681, EC 1.1.1.262). Catalysed by 4-hydroxythreonine-4-phosphate dehydrogenase: pdxA (AOB99_13620).
5. 2-Amino-3-oxo-4-phosphonooxybutyrate => 3-Amino-2-oxopropyl phosphate. 2-Amino-3-oxo-4-phosphonooxybutyrate <=> 3-Amino-2-oxopropyl phosphate + CO2 (R07406, EC 1.1.1.262). Catalysed by 4-hydroxythreonine-4-phosphate dehydrogenase: pdxA.
6. 3-Amino-2-oxopropyl phosphate => Pyridoxine phosphate. 3-Amino-2-oxopropyl phosphate + 1-Deoxy-D-xylulose 5-phosphate <=> Pyridoxine phosphate + Orthophosphate + 2 H2O (R05838, EC 2.6.99.2). Catalysed by pyridoxine 5-phosphate synthase: AOB99_11490.
7. Pyridoxine phosphate => Pyridoxal phosphate. Pyridoxine phosphate + Oxygen <=> Hydrogen peroxide + Pyridoxal phosphate (R00278, EC 1.4.3.5). Catalysed by pyridoxamine 5'-phosphate oxidase: AOB99_08865.

Further reactions:
O-Phospho-4-hydroxy-L-threonine => 4-Hydroxy-L-threonine. O-Phospho-4-hydroxy-L-threonine + H2O <=> 4-Hydroxy-L-threonine + Orthophosphate (R05086, EC 4.2.3.1). Catalysed by threonine synthase: AOB99_02880.
Pyridoxal => Pyridoxal phosphate. ATP + Pyridoxal <=> ADP + Pyridoxal phosphate (R00174, EC 2.7.1.35). Catalysed by pyridoxine kinase: AOB99_08855.
Pyridoxine <=> Pyridoxal. Pyridoxine + Oxygen <=> Pyridoxal + Hydrogen peroxide (R01711, EC 1.4.3.5). Catalysed by pyridoxamine 5'-phosphate oxidase: AOB99_08865.
Pyridoxine => Pyridoxine phosphate. ATP + Pyridoxine <=> ADP + Pyridoxine phosphate (R01909, EC 2.7.1.35). Catalysed by pyridoxine kinase: AOB99_08855.
Pyridoxamine phosphate => Pyridoxal phosphate. Pyridoxamine phosphate + H2O + Oxygen <=> Pyridoxal phosphate + Ammonia + Hydrogen peroxide (R00277, EC 1.4.3.5). Catalysed by pyridoxamine 5'-phosphate oxidase: AOB99_08865.
Pyridoxamine <=> Pyridoxal. Pyridoxamine + H2O + Oxygen <=> Pyridoxal + Ammonia + Hydrogen peroxide (R01710, EC 1.4.3.5). Catalysed by pyridoxamine 5'-phosphate oxidase: AOB99_08865.
Pyridoxamine => Pyridoxamine phosphate. ATP + Pyridoxamine <=> ADP + Pyridoxamine phosphate (R02493, EC 2.7.1.35). Catalysed by pyridoxine kinase: AOB99_08855.

Modules complete in this genome:
Pyridoxal phosphate biosynthesis, erythrose-4P => pyridoxal-P (M00124)
